De Novo Triacylglycerol Biosynthesis TG(20:2(11Z,14Z)/20:4(8Z,11Z,14Z,17Z)/22:1(13Z)) (SMP0076528, PW077544)

Organism: Bos taurus
Category: Metabolite Pathway / Metabolic

Summary
A triglyceride (TG, triacylglycerol, TAG, or triacylglyceride) is an ester derived from glycerol and three fatty acids. Triglycerides are the main constituents of body fat in humans and other animals, as well as vegetable fat. They are also present in the blood to enable the bidirectional transference of adipose fat and blood glucose from the liver, and are a major component of human skin oils (Wikipedia). De novo biosynthesis of triglycerides is also known as the phosphatidic acid pathway, and it is mainly associated with the liver and adipose tissue. All membrane-localized enzymes are coloured dark green in the image. First, dihydroxyacetone phosphate (or glycerone phosphate) from glycolysis is used by the cytosolic enzyme glycerol-3-phosphate dehydrogenase [NAD(+)] to synthesize sn-glycerol 3-phosphate. Second, the mitochondrial outer membrane enzyme glycerol-3-phosphate acyltransferase esterifies an acyl-group to the sn-1 position of sn-glycerol 3-phosphate to form 1-acyl-sn-glycerol 3-phosphate (lysophosphatidic acid or LPA). The next three steps are localized to the endoplasmic reticulum membrane. The enzyme 1-acyl-sn-glycerol-3-phosphate acyltransferase converts LPA into phosphatidic acid (1,2-diacyl-sn-glycerol 3-phosphate) by esterifying an acyl-group to the sn-2 position of the glycerol backbone. Next, magnesium-dependent phosphatidate phosphatase catalyzes the conversion of phosphatidic acid into diacylglycerol. Last, the enzyme diacylglycerol O-acyltransferase synthesizes triacylglycerol from diacylglycerol and a fatty acyl-CoA.

Proteins
Glycerol-3-phosphate dehydrogenase [NAD(+)], cytoplasmic (GPD1, Q5EA88); Dihydroxyacetone phosphate acyltransferase (GNPAT, A4IF87); Lipin 1 (LPIN1, E1BPE8); Diacylglycerol O-acyltransferase 1 (DGAT1, Q8MK44); 1-acyl-sn-glycerol-3-phosphate acyltransferase alpha (AGPAT1, Q95JH2)

Metabolites
Coenzyme A; DG(20:2(11Z,14Z)/20:4(8Z,11Z,14Z,17Z)/0:0); Dihydroxyacetone phosphate; Eicosadienoyl-CoA; Eicosatetraenoyl-CoA; Erucoyl-CoA; Glycerol 3-phosphate; Hydrogen Ion; LPA(20:2(11Z,14Z)/0:0); NAD; NADH; PA(20:2(11Z,14Z)/20:4(8Z,11Z,14Z,17Z)); Phosphate; TG(20:2(11Z,14Z)/20:4(8Z,11Z,14Z,17Z)/22:1(13Z)); Water

Reactions and transport
1. NADH + Dihydroxyacetone phosphate + Hydrogen Ion => NAD + Glycerol 3-phosphate; catalysed by Glycerol-3-phosphate dehydrogenase [NAD(+)], cytoplasmic (GPD1)
2. Eicosadienoyl-CoA + Glycerol 3-phosphate => Coenzyme A + LPA(20:2(11Z,14Z)/0:0); catalysed by Dihydroxyacetone phosphate acyltransferase (GNPAT)
3. Transport: LPA(20:2(11Z,14Z)/0:0) [Mitochondrial Outer Membrane] => LPA(20:2(11Z,14Z)/0:0) [Endoplasmic Reticulum Membrane]
4. Eicosatetraenoyl-CoA + LPA(20:2(11Z,14Z)/0:0) => Coenzyme A + PA(20:2(11Z,14Z)/20:4(8Z,11Z,14Z,17Z)); catalysed by 1-acyl-sn-glycerol-3-phosphate acyltransferase alpha (AGPAT1)
5. Water + PA(20:2(11Z,14Z)/20:4(8Z,11Z,14Z,17Z)) => DG(20:2(11Z,14Z)/20:4(8Z,11Z,14Z,17Z)/0:0) + Phosphate; catalysed by Lipin 1 (LPIN1)
6. DG(20:2(11Z,14Z)/20:4(8Z,11Z,14Z,17Z)/0:0) + Erucoyl-CoA => Coenzyme A + TG(20:2(11Z,14Z)/20:4(8Z,11Z,14Z,17Z)/22:1(13Z)); catalysed by Diacylglycerol O-acyltransferase 1 (DGAT1)

Linked pathways
Glycolysis via Dihydroxyacetone phosphate

References
PMID 8944226, PMID 16305752, PMID 11860120, PMID 19393038, PMID 11827942, PMID 12077321